Cardiolipin Biosynthesis CL(i-12:0/a-15:0/i-15:0/a-17:0) (SMP0049932, PW050840)

Organism: Homo sapiens
Category: Disease

Summary
Cardiolipin (CL) is an important component of the inner mitochondrial membrane where it constitutes about 20% of the total lipid composition. It is essential for the optimal function of numerous enzymes that are involved in mitochondrial energy metabolism. (Wikipedia) Cardiolipin biosynthesis occurs mainly in the mitochondria, but there also exists an alternative synthesis route for CDP-diacylglycerol that takes place in the endoplasmic reticulum. This second route may supplement this pathway. All membrane-localized enzymes are coloured dark green in the image. First, dihydroxyacetone phosphate (or glycerone phosphate) from glycolysis is used by the cytosolic enzyme glycerol-3-phosphate dehydrogenase [NAD(+)] to synthesize sn-glycerol 3-phosphate. Second, the mitochondrial outer membrane enzyme glycerol-3-phosphate acyltransferase esterifies an acyl-group to the sn-1 position of sn-glycerol 3-phosphate to form 1-acyl-sn-glycerol 3-phosphate (lysophosphatidic acid or LPA). Third, the enzyme 1-acyl-sn-glycerol-3-phosphate acyltransferase converts LPA into phosphatidic acid (PA or 1,2-diacyl-sn-glycerol 3-phosphate) by esterifying an acyl-group to the sn-2 position of the glycerol backbone. PA is then transferred to the inner mitochondrial membrane to continue cardiolipin synthesis. Fourth, magnesium-dependent phosphatidate cytidylyltransferase catalyzes the conversion of PA into CDP-diacylglycerol. Fifth, CDP-diacylglycerol--glycerol-3-phosphate 3-phosphatidyltransferase synthesizes phosphatidylglycerophosphate (PGP). Sixth, phosphatidylglycerophosphatase and protein-tyrosine phosphatase dephosphorylates PGP to form phosphatidylglycerol (PG). Last, cardiolipin synthase catalyzes the synthesis of cardiolipin by transferring a phosphatidyl group from a second CDP-diacylglycerol to PG. It requires a divalent metal cation cofactor. Newly synthesized cardiolipins undergo remodeling, a process carried out by the enzyme tafazzin. A mutated tafazzin gene disrupts this post-synthetic remodeling and causes Barth syndrome (BTHS), an X-linked human disease (PMID: 16973164). BTHS patients seem to lack acyl specificity and consequently, many potential cardiolipin species can exist (PMID: 16226238).

Steps
1. NADH + Dihydroxyacetone phosphate + Hydrogen Ion => NAD + Glycerol 3-phosphate; catalysed by Glycerol-3-phosphate dehydrogenase [NAD(+)], cytoplasmic (GPD1)
2. Isododecanoyl-CoA + Glycerol 3-phosphate => Coenzyme A + LPA(i-12:0/0:0); catalysed by Glycerol-3-phosphate acyltransferase 1, mitochondrial (GPAM)
3. LPA(i-12:0/0:0) + Anteisopentadecanoyl-CoA => Coenzyme A + PA(i-12:0/a-15:0); catalysed by 1-acyl-sn-glycerol-3-phosphate acyltransferase epsilon (AGPAT5)
4. Cytidine triphosphate + PA(i-12:0/a-15:0) => CDP-DG(i-12:0/a-15:0) + Pyrophosphate; catalysed by Phosphatidate cytidylyltransferase 2 (CDS2); EC 2.7.7.41
5. CDP-DG(i-12:0/a-15:0) + Glycerol 3-phosphate => Cytidine monophosphate + PGP(i-12:0/a-15:0); catalysed by CDP-diacylglycerol--glycerol-3-phosphate 3-phosphatidyltransferase, mitochondrial (PGS1); EC 2.7.8.5
6. Water + PGP(i-12:0/a-15:0) => PG(i-12:0/a-15:0) + Phosphate; catalysed by Phosphatidylglycerophosphatase and protein-tyrosine phosphatase 1 (PTPMT1)
7. CDP-DG(i-15:0/a-17:0) + PG(i-12:0/a-15:0) => Cytidine monophosphate + CL(i-12:0/a-15:0/i-15:0/a-17:0); catalysed by Cardiolipin synthase (CRLS1)

Linked pathways
Glycolysis via Dihydroxyacetone phosphate

Proteins
Phosphatidate cytidylyltransferase 2 (CDS2, O95674); Cardiolipin synthase (CRLS1, Q9UJA2); CDP-diacylglycerol--glycerol-3-phosphate 3-phosphatidyltransferase, mitochondrial (PGS1, Q32NB8); Glycerol-3-phosphate acyltransferase 1, mitochondrial (GPAM, Q9HCL2); Glycerol-3-phosphate dehydrogenase [NAD(+)], cytoplasmic (GPD1, P21695); Phosphatidylglycerophosphatase and protein-tyrosine phosphatase 1 (PTPMT1, Q8WUK0); 1-acyl-sn-glycerol-3-phosphate acyltransferase epsilon (AGPAT5, Q9NUQ2)

Metabolites
Anteisopentadecanoyl-CoA; CDP-DG(i-12:0/a-15:0); CDP-DG(i-15:0/a-17:0); CL(i-12:0/a-15:0/i-15:0/a-17:0); Coenzyme A; Cytidine monophosphate; Cytidine triphosphate; Dihydroxyacetone phosphate; Glycerol 3-phosphate; Hydrogen Ion; Isododecanoyl-CoA; LPA(i-12:0/0:0); NAD; NADH; PA(i-12:0/a-15:0); PG(i-12:0/a-15:0); PGP(i-12:0/a-15:0); Phosphate; Pyrophosphate; Water

References
PMID 16678169, PMID 21173190, PMID 22409430, PMID 18238778, PMID 16460752, PMID 24549054, PMID 7772607, PMID 14702039, PMID 17974005